Prevotella_corporis_DSM_18810 (opencobra/cobratoolbox): Valine, leucine, and isoleucine metabolism
Organism: Prevotella corporis DSM 18810 = JCM 8529
9 reactions and 2 genes.

1. Isoleucine Transaminase, EC 2.6.1.42
   2-Oxoglutarate + L-isoleucine ⇌ 3-methyl-2-oxopentanoate + L-glutamate(1-)  (cytosol)
   Genes: g.207237.CDS.192

2. 2-oxoisovalerate dehydrogenase (acylating; 3-methyl-2-oxopentanoate), EC 1.2.1, 1.2.1.25
   3-methyl-2-oxopentanoate + Coenzyme A + Nicotinamide adenine dinucleotide → 2-methylbutanoyl-CoA(4-) + carbon dioxide + Nicotinamide adenine dinucleotide - reduced  (cytosol)
   Genes: unknown gene

3. Leucine Transaminase, EC 2.6.1.42, 2.6.1.6, 2.6.1.67
   2-Oxoglutarate + L-leucine ⇌ 4-methyl-2-oxopentanoate + L-glutamate(1-)  (cytosol)
   Genes: g.207237.CDS.192

4. 2-oxoisovalerate dehydrogenase (acylating; 4-methyl-2-oxopentaoate), EC 1.2.1, 1.2.1.25
   4-methyl-2-oxopentanoate + Coenzyme A + Nicotinamide adenine dinucleotide ⇌ carbon dioxide + Isovaleryl-CoA + Nicotinamide adenine dinucleotide - reduced  (cytosol)
   Genes: unknown gene

5. Valine Transaminase, EC 2.6.1.42, 2.6.1.6
   2-Oxoglutarate + L-valine ⇌ 3-methyl-2-oxobutanoate + L-glutamate(1-)  (cytosol)
   Genes: g.207237.CDS.192

6. 2-oxoisovalerate dehydrogenase (acylating; 3-methyl-2-oxobutanoate), EC 1.2.1.25
   3-methyl-2-oxobutanoate + Coenzyme A + Nicotinamide adenine dinucleotide → carbon dioxide + isobutyryl-CoA(4-) + Nicotinamide adenine dinucleotide - reduced  (cytosol)

7. Leucine oxidation by gut bacteria
   2 Water + 3 L-leucine → carbon dioxide + 2 Isocaproate + Isovalerate, 3-Methylbutanoate + 3 Ammonium  (cytosol)

8. Methylmalonyl Coenzyme A Decarboxylase, EC 4.1.1.41, 4.1.1.9
   proton + (S)-methylmalonyl-CoA(5-) → carbon dioxide + Propanoyl-CoA  (cytosol)
   Genes: g.207237.CDS.2250

9. Valine oxidation by gut bacteria
   4 Water + 5 L-valine → carbon dioxide + proton + 6 Isobutyrate, 2-Methylpropanoate + 5 Ammonium  (cytosol)